Transport, Outer Membrane Porin in an organism or community that the file does not name (part 1 of 2)
Subsystem of SRR9220429.asm1 (Gibbons-Lab/2021_microbiome_course_data), a genome-scale metabolic model of an organism or community that the file does not name. It holds 285 reactions and 12 genes.
The model file names no subsystems; reactions are grouped by the subsystem or pathway that their identifiers have in BiGG, VMH, KEGG or MetaCyc, so a group may be only a fragment of its pathway.

1. (R)-Propane-1,2-diol transport via diffusion (extracellular to periplasm) (12PPDRtex)
   (R)-Propane-1,2-diol [extracellular space] ⇌ (R)-Propane-1,2-diol [periplasm]
   Genes: k141_1765_98 or k141_2090_5 or k141_2280_164 or k141_2643_9
   MetaNetX MNXR94683

2. (S)-Propane-1,2-diol transport via diffusion (extracellular to periplasm) (12PPDStex)
   (S)-Propane-1,2-diol [extracellular space] ⇌ (S)-Propane-1,2-diol [periplasm]
   Genes: k141_1765_98 or k141_2090_5 or k141_2280_164 or k141_2643_9
   MetaNetX MNXR94684

3. 23cAMP transport via diffusion (extracellular to periplasm) (23CAMPtex)
   2',3'-Cyclic AMP [extracellular space] ⇌ 2',3'-Cyclic AMP [periplasm]
   Genes: k141_1765_98 or k141_2090_5 or k141_2280_164 or k141_2643_9
   MetaNetX MNXR94718

4. 23cCMP transport via diffusion (extracellular to periplasm) (23CCMPtex)
   2',3'-Cyclic CMP [extracellular space] ⇌ 2',3'-Cyclic CMP [periplasm]
   Genes: k141_1765_98 or k141_2090_5 or k141_2280_164 or k141_2643_9
   MetaNetX MNXR94720

5. 23cGMP transport via diffusion (extracellular to periplasm) (23CGMPtex)
   2',3'-Cyclic GMP [extracellular space] ⇌ 2',3'-Cyclic GMP [periplasm]
   Genes: k141_1765_98 or k141_2090_5 or k141_2280_164 or k141_2643_9
   MetaNetX MNXR94721

6. 23cUMP transport via diffusion (extracellular to periplasm) (23CUMPtex)
   2',3'-Cyclic UMP [extracellular space] ⇌ 2',3'-Cyclic UMP [periplasm]
   Genes: k141_1765_98 or k141_2090_5 or k141_2280_164 or k141_2643_9
   MetaNetX MNXR94726

7. 2,3-diaminopropionate transport via diffusion (23DAPPAtex)
   2,3-diaminopropionate [extracellular space] ⇌ 2,3-diaminopropionate [periplasm]
   Genes: k141_1765_98 or k141_2090_5 or k141_2280_164 or k141_2643_9
   MetaNetX MNXR94728

8. Meso-2,6-Diaminoheptanedioate transport via diffusion (extracellular to periplasm) (26DAHtex)
   Meso-2,6-Diaminoheptanedioate [extracellular space] ⇌ Meso-2,6-Diaminoheptanedioate [periplasm]
   Genes: k141_1765_98 or k141_2090_5 or k141_2280_164 or k141_2643_9
   MetaNetX MNXR94741

9. D Glycerate 2 phosphate transport via diffusion extracellular to periplasm (2PGtex)
   D-Glycerate 2-phosphate [extracellular space] ⇌ D-Glycerate 2-phosphate [periplasm]
   Genes: k141_1765_98 or k141_2090_5 or k141_2280_164 or k141_2643_9
   MetaNetX MNXR94826

10. Dihydroxyphenylacetaldehyde transport via diffusion (extracellular to periplasm) (34dhpactex)
   3,4-Dihydroxyphenylacetaldehyde [extracellular space] ⇌ 3,4-Dihydroxyphenylacetaldehyde [periplasm]
   Genes: k141_1765_98 or k141_2090_5 or k141_2280_164 or k141_2643_9
   MetaNetX MNXR94848

11. 3AMP transport via diffusion (extracellular to periplasm) (3AMPtex)
   3 AMP [extracellular space] ⇌ 3 AMP [periplasm]
   Genes: k141_1765_98 or k141_2090_5 or k141_2280_164 or k141_2643_9
   MetaNetX MNXR94857

12. 3CMP transport via diffusion (extracellular to periplasm) (3CMPtex)
   3 CMP [extracellular space] ⇌ 3 CMP [periplasm]
   Genes: k141_1765_98 or k141_2090_5 or k141_2280_164 or k141_2643_9
   MetaNetX MNXR94861

13. 3GMP transport via diffusion (extracellular to periplasm) (3GMPtex)
   Guanosine 3 phosphate [extracellular space] ⇌ Guanosine 3 phosphate [periplasm]
   Genes: k141_1765_98 or k141_2090_5 or k141_2280_164 or k141_2643_9
   MetaNetX MNXR94868

14. LalaDgluMdap (tripeptide) transport via diffusion (extracellular to periplasm) (3PEPTtex)
   L-alanine-D-glutamate-meso-2,6-diaminoheptanedioate [extracellular space] ⇌ L-alanine-D-glutamate-meso-2,6-diaminoheptanedioate [periplasm]
   Genes: k141_1765_98 or k141_2090_5 or k141_2280_164 or k141_2643_9
   MetaNetX MNXR94971

15. 3 Phospho D glycerate transport via diffusion extracellular to periplasm (3PGtex)
   3-Phospho-D-glycerate [extracellular space] ⇌ 3-Phospho-D-glycerate [periplasm]
   Genes: k141_1765_98 or k141_2090_5 or k141_2280_164 or k141_2643_9
   MetaNetX MNXR94974

16. 3UMP transport via diffusion (extracellular to periplasm) (3UMPtex)
   3 UMP [extracellular space] ⇌ 3 UMP [periplasm]
   Genes: k141_1765_98 or k141_2090_5 or k141_2280_164 or k141_2643_9
   MetaNetX MNXR94983

17. 3 hydroxyphenylacetic acid transport via diffusion extracellular to periplasm (3hoxpactex)
   3 Hydroxyphenylacetic acid C8H8O3 [extracellular space] ⇌ 3 Hydroxyphenylacetic acid C8H8O3 [periplasm]
   Genes: k141_1765_98 or k141_2090_5 or k141_2280_164 or k141_2643_9
   MetaNetX MNXR94986

18. 4-hydroxyphenylacetaldehyde transport via diffusion (extracellular to periplasm) (4HOXPACDtex)
   4-Hydroxyphenylacetaldehyde [extracellular space] ⇌ 4-Hydroxyphenylacetaldehyde [periplasm]
   Genes: k141_1765_98 or k141_2090_5 or k141_2280_164 or k141_2643_9
   MetaNetX MNXR95017

19. LalaDgluMdapDala (pentapeptide) transport via diffusion (extracellular to periplasm) (4PEPTtex)
   L-alanine-D-glutamate-meso-2,6-diaminoheptanedioate-D-alanine [extracellular space] ⇌ L-alanine-D-glutamate-meso-2,6-diaminoheptanedioate-D-alanine [periplasm]
   Genes: k141_1765_98 or k141_2090_5 or k141_2280_164 or k141_2643_9
   MetaNetX MNXR95051

20. 4 hydroxyphenylacetate transport via diffusion extracellular to periplasm (4hoxpactex)
   4 Hydroxyphenylacetic acid C8H8O3 [extracellular space] ⇌ 4 Hydroxyphenylacetic acid C8H8O3 [periplasm]
   Genes: k141_1765_98 or k141_2090_5 or k141_2280_164 or k141_2643_9
   Rhea 33175, 33176; MetaNetX MNXR137954

21. 5-Dehydro-D-gluconate transport via diffusion (extracellular to periplasm) (5DGLCNtex)
   5-Dehydro-D-gluconate [extracellular space] ⇌ 5-Dehydro-D-gluconate [periplasm]
   Genes: k141_1765_98 or k141_2090_5 or k141_2280_164 or k141_2643_9
   MetaNetX MNXR95067

22. 5-Methylthio-D-ribose transport via proton diffusion (extracellular to periplasm) (5MTRtex)
   5-Methylthio-D-ribose [extracellular space] ⇌ 5-Methylthio-D-ribose [periplasm]
   Genes: k141_1765_98 or k141_2090_5 or k141_2280_164 or k141_2643_9
   Rhea 34955, 34956; MetaNetX MNXR95091

23. 4-aminobutyrate transport via diffusion (extracellular to periplasm) (ABUTtex)
   4-Aminobutanoate [extracellular space] ⇌ 4-Aminobutanoate [periplasm]
   Genes: k141_1765_98 or k141_2090_5 or k141_2280_164 or k141_2643_9
   Rhea 35035, 35036; MetaNetX MNXR94993

24. Acetoacetate transport via diffusion (extracellular to periplasm) (ACACtex)
   Acetoacetate [extracellular space] ⇌ Acetoacetate [periplasm]
   Genes: k141_1765_98 or k141_2090_5 or k141_2280_164 or k141_2643_9
   Rhea 29751, 29752; MetaNetX MNXR95208

25. Acetaldehyde transport via diffusion (extracellular to periplasm) (ACALDtex)
   Acetaldehyde [extracellular space] ⇌ Acetaldehyde [periplasm]
   Genes: k141_1765_98 or k141_2090_5 or k141_2280_164 or k141_2643_9
   MetaNetX MNXR95212

26. N-acetyl-D-galactosamine 1-phosphate transport via diffusion (extracellular to periplasm) (ACGAL1Ptex)
   N-Acetyl-D-galactosamine 1-phosphate [extracellular space] ⇌ N-Acetyl-D-galactosamine 1-phosphate [periplasm]
   Genes: k141_1765_98 or k141_2090_5 or k141_2280_164 or k141_2643_9
   MetaNetX MNXR95234

27. N-acetyl-D-galactosamine transport via diffusion (extracellular to periplasm) (ACGALtex)
   N-Acetyl-D-galactosamine [extracellular space] ⇌ N-Acetyl-D-galactosamine [periplasm]
   Genes: k141_1765_98 or k141_2090_5 or k141_2280_164 or k141_2643_9
   MetaNetX MNXR95244

28. N-acetyl-D-glucosamine 1-phosphate transport via diffusion (extracellular to periplasm) (ACGAM1Ptex)
   N-Acetyl-D-glucosamine 1-phosphate [extracellular space] ⇌ N-Acetyl-D-glucosamine 1-phosphate [periplasm]
   Genes: k141_1765_98 or k141_2090_5 or k141_2280_164 or k141_2643_9
   MetaNetX MNXR95246

29. N-Acetyl-D-glucosamine transport via diffusion (extracellular to periplasm) (ACGAtex)
   N-Acetyl-D-glucosamine [extracellular space] ⇌ N-Acetyl-D-glucosamine [periplasm]
   Genes: k141_1765_98 or k141_2090_5 or k141_2280_164 or k141_2643_9
   MetaNetX MNXR95252

30. N-acetyl-D-mannosamine transport via diffusion (extracellular to periplasm) (ACMANAtex)
   N-Acetyl-D-mannosamine [extracellular space] ⇌ N-Acetyl-D-mannosamine [periplasm]
   Genes: k141_1765_98 or k141_2090_5 or k141_2280_164 or k141_2643_9
   MetaNetX MNXR95277

31. N-acetylmuramate transport via diffusion (extracellular to periplasm) (ACMUMtex)
   N-Acetylmuramate [extracellular space] → N-Acetylmuramate [periplasm]
   Genes: k141_1765_98 or k141_2090_5 or k141_2280_164 or k141_2643_9
   MetaNetX MNXR95279

32. Cisaconitat transport via diffusion extracellular to periplasm (ACONCtex)
   Cis-Aconitate [extracellular space] ⇌ Cis-Aconitate [periplasm]
   Genes: k141_1765_98 or k141_2090_5 or k141_2280_164 or k141_2643_9
   MetaNetX MNXR95381

33. O-Acetyl-L-serine transport via diffusion (extracellular to periplasm) (ACSERtex)
   O-Acetyl-L-serine [extracellular space] ⇌ O-Acetyl-L-serine [periplasm]
   Genes: k141_1765_98 or k141_2090_5 or k141_2280_164 or k141_2643_9
   Rhea 29659, 29660; MetaNetX MNXR95416

34. Acetate transport via diffusion (extracellular to periplasm) (ACtex)
   Acetate [extracellular space] ⇌ Acetate [periplasm]
   Genes: k141_1765_98 or k141_2090_5 or k141_2280_164 or k141_2643_9
   Rhea 27814, 27815; MetaNetX MNXR95431

35. Adenine transport via diffusion (extracellular to periplasm) (ADEtex)
   Adenine [extracellular space] ⇌ Adenine [periplasm]
   Genes: k141_1765_98 or k141_2090_5 or k141_2280_164 or k141_2643_9
   MetaNetX MNXR95445

36. AEP transport via diffusion extracellular to periplasm (AEPtex)
   2-Aminoethylphosphonate [extracellular space] ⇌ 2-Aminoethylphosphonate [periplasm]
   Genes: k141_1765_98 or k141_2090_5 or k141_2280_164 or k141_2643_9
   MetaNetX MNXR95499

37. Agmatine transport via diffusion (extracellular to periplasm) (AGMtex)
   Agmatine [extracellular space] ⇌ Agmatine [periplasm]
   Genes: k141_1765_98 or k141_2090_5 or k141_2280_164 or k141_2643_9
   MetaNetX MNXR95556

38. Aminoimidazole riboside transport via diffusion extracellular to periplasm (AIRStex)
   Aminoimidazole-riboside [extracellular space] ⇌ Aminoimidazole-riboside [periplasm]
   Genes: k141_1765_98 or k141_2090_5 or k141_2280_164 or k141_2643_9
   MetaNetX MNXR95648

39. Alpha-ketoglutarate transport via diffusion (extracellular to periplasm) (AKGtex)
   2-Oxoglutarate [extracellular space] ⇌ 2-Oxoglutarate [periplasm]
   Genes: k141_1765_98 or k141_2090_5 or k141_2280_164 or k141_2643_9
   MetaNetX MNXR95663

40. D-alanyl-D-alanine (DalaDala) transport via diffusion (extracellular to periplasm) (ALAALAtex)
   D-Alanyl-D-alanine [extracellular space] ⇌ D-Alanyl-D-alanine [periplasm]
   Genes: k141_1765_98 or k141_2090_5 or k141_2280_164 or k141_2643_9
   MetaNetX MNXR95679

41. L-alanine transport via diffusion (extracellular to periplasm) (ALAtex)
   L-Alanine [extracellular space] ⇌ L-Alanine [periplasm]
   Genes: k141_1765_98 or k141_2090_5 or k141_2280_164 or k141_2643_9
   MetaNetX MNXR95706

42. Allantoin transport via diffusion (extracellular to periplasm) (ALLTNtex)
   Allantoin [extracellular space] ⇌ Allantoin [periplasm]
   Genes: k141_1765_98 or k141_2090_5 or k141_2280_164 or k141_2643_9
   MetaNetX MNXR95771

43. Allose transport via diffusion (extracellular to periplasm) (ALLtex)
   D-Allose [extracellular space] ⇌ D-Allose [periplasm]
   Genes: k141_1765_98 or k141_2090_5 or k141_2280_164 or k141_2643_9
   MetaNetX MNXR95776

44. AMP transport via diffusion (extracellular to periplasm) (AMPtex)
   AMP [extracellular space] ⇌ AMP [periplasm]
   Genes: k141_1765_98 or k141_2090_5 or k141_2280_164 or k141_2643_9
   MetaNetX MNXR95830

45. GlcNAc-anhMurNAc transport via diffusion (extracellular to periplasm) (ANHGMtex)
   N-Acetyl-D-glucosamine(anhydrous)N-Acetylmuramic acid [extracellular space] ⇌ N-Acetyl-D-glucosamine(anhydrous)N-Acetylmuramic acid [periplasm]
   Genes: k141_1765_98 or k141_2090_5 or k141_2280_164 or k141_2643_9
   MetaNetX MNXR95839

46. Arbutin transport via diffusion (extracellular to periplasm) (ARBTtex)
   Arbutin [extracellular space] → Arbutin [periplasm]
   Genes: k141_1765_98 or k141_2090_5 or k141_2280_164 or k141_2643_9
   Rhea 35023, 35024; MetaNetX MNXR95933

47. L-arabinose transport via diffusion (extracellular to periplasm) (ARBtex)
   L-Arabinose [extracellular space] ⇌ L-Arabinose [periplasm]
   Genes: k141_1765_98 or k141_2090_5 or k141_2280_164 or k141_2643_9
   MetaNetX MNXR95913

48. L-arginine transport via diffusion (extracellular to periplasm) (ARGtex)
   L-Arginine [extracellular space] ⇌ L-Arginine [periplasm]
   Genes: k141_1765_98 or k141_2090_5 or k141_2280_164 or k141_2643_9
   Rhea 32143, 32144; MetaNetX MNXR95951

49. L-ascorbate transport via diffusion (extracellular to periplasm) (ASCBtex)
   L-Ascorbate [extracellular space] ⇌ L-Ascorbate [periplasm]
   Genes: k141_1765_98 or k141_2090_5 or k141_2280_164 or k141_2643_9
   MetaNetX MNXR138070

50. L-asparagine transport via diffusion (extracellular to periplasm) (ASNtex)
   L-Asparagine [extracellular space] ⇌ L-Asparagine [periplasm]
   Genes: k141_1765_98 or k141_2090_5 or k141_2280_164 or k141_2643_9
   MetaNetX MNXR96069

51. Arsenite transport via diffusion (extracellular to periplasm) (ASO3tex)
   Arsenite [extracellular space] ⇌ Arsenite [periplasm]
   Genes: k141_1765_98 or k141_2090_5 or k141_2280_164 or k141_2643_9
   MetaNetX MNXR96073

52. L-aspartate transport via diffusion (extracellular to periplasm) (ASPtex)
   L-Aspartate [extracellular space] ⇌ L-Aspartate [periplasm]
   Genes: k141_1765_98 or k141_2090_5 or k141_2280_164 or k141_2643_9
   MetaNetX MNXR96107

53. Beta-alanine transport via diffusion (extracellular to periplasm) (BALAtex)
   Beta-Alanine [extracellular space] ⇌ Beta-Alanine [periplasm]
   Genes: k141_1765_98 or k141_2090_5 or k141_2280_164 or k141_2643_9
   MetaNetX MNXR95682

54. Biotin transport via diffusion (extracellular to periplasm) (BTNtex)
   Biotin [extracellular space] ⇌ Biotin [periplasm]
   Genes: k141_1765_98 or k141_2090_5 or k141_2280_164 or k141_2643_9
   Rhea 28458, 28459; MetaNetX MNXR96333

55. Butanesulfonate transport via diffusion (extracellular to periplasm) (BUTSO3tex)
   Butanesulfonate [extracellular space] ⇌ Butanesulfonate [periplasm]
   Genes: k141_1765_98 or k141_2090_5 or k141_2280_164 or k141_2643_9
   MetaNetX MNXR96351

56. Butyrate transport via diffusion (extracellular to periplasm) (BUTtex)
   Butyrate (n-C4:0) [extracellular space] ⇌ Butyrate (n-C4:0) [periplasm]
   Genes: k141_1765_98 or k141_2090_5 or k141_2280_164 or k141_2643_9
   MetaNetX MNXR96352

57. Calcium (Ca+2) transport via diffusion (extracellular to periplasm) (CA2tex), EC 3.6.3.8
   Calcium [extracellular space] ⇌ Calcium [periplasm]
   Genes: k141_1765_98 or k141_2090_5 or k141_2280_164 or k141_2643_9
   Rhea 29671, 29672; MetaNetX MNXR96436

58. Cadmium (Cd+2) transport via diffusion (extracellular to periplasm) (CD2tex)
   Cadmium [extracellular space] ⇌ Cadmium [periplasm]
   Genes: k141_1765_98 or k141_2090_5 or k141_2280_164 or k141_2643_9
   Rhea 28707, 28708; MetaNetX MNXR96499

59. L-Cysteinylglycine transport via diffusion (extracellular to periplasm) (CGLYtex)
   Cys Gly [extracellular space] ⇌ Cys Gly [periplasm]
   Genes: k141_1765_98 or k141_2090_5 or k141_2280_164 or k141_2643_9
   MetaNetX MNXR96658

60. Choline transport via diffusion (extracellular to periplasm) (CHLtex)
   Choline [extracellular space] ⇌ Choline [periplasm]
   Genes: k141_1765_98 or k141_2090_5 or k141_2280_164 or k141_2643_9
   Rhea 32751, 32752; MetaNetX MNXR96693

61. Chitobiose transport via diffusion (extracellular to periplasm) (CHTBStex)
   N,N'-diacetylchitobiose [extracellular space] ⇌ N,N'-diacetylchitobiose [periplasm]
   Genes: k141_1765_98 or k141_2090_5 or k141_2280_164 or k141_2643_9 or k141_283_18
   MetaNetX MNXR138171

62. Citrate transport via diffusion (extracellular to periplasm) (CITtex)
   Citrate [extracellular space] ⇌ Citrate [periplasm]
   Genes: k141_1765_98 or k141_2090_5 or k141_2280_164 or k141_2643_9
   Rhea 33183, 33184; MetaNetX MNXR96756

63. Cellobiose transport transport via diffusion extracellular to periplasm (CLBtex)
   Cellobiose [extracellular space] ⇌ Cellobiose [periplasm]
   Genes: k141_1765_98 or k141_2090_5 or k141_2280_164 or k141_2643_9
   MetaNetX MNXR96760

64. Chloride (Cl-1) transport via diffusion (extracellular to periplasm) (CLtex)
   Chloride [extracellular space] ⇌ Chloride [periplasm]
   Genes: k141_1765_98 or k141_2090_5 or k141_2280_164 or k141_2643_9
   Rhea 29823, 29824; MetaNetX MNXR96797

65. CMP transport via diffusion (extracellular to periplasm) (CMPtex)
   CMP [extracellular space] ⇌ CMP [periplasm]
   Genes: k141_1765_98 or k141_2090_5 or k141_2280_164 or k141_2643_9
   MetaNetX MNXR96806

66. Chloramphenicol transport via diffusion (extracellular to periplasm) (CMtex)
   Chloramphenicol [extracellular space] ⇌ Chloramphenicol [periplasm]
   Genes: k141_1765_98 or k141_2090_5 or k141_2280_164 or k141_2643_9
   Rhea 35287, 35288; MetaNetX MNXR96808

67. CO2 transport via diffusion (extracellular to periplasm) (CO2tex)
   CO2 [extracellular space] ⇌ CO2 [periplasm]
   Genes: k141_1765_98 or k141_2090_5 or k141_2280_164 or k141_2643_9 (can also be spontaneous)
   MetaNetX MNXR96810

68. Cobalt (Co+2) transport via diffusion (extracellular to periplasm) (COBALT2tex)
   Co2+ [extracellular space] ⇌ Co2+ [periplasm]
   Genes: k141_1765_98 or k141_2090_5 or k141_2280_164 or k141_2643_9
   Rhea 28578, 28579; MetaNetX MNXR96821

69. L-carnitine transport via diffusion (extracellular to periplasm) (CRNtex)
   L-Carnitine [extracellular space] ⇌ L-Carnitine [periplasm]
   Genes: k141_1765_98 or k141_2090_5 or k141_2280_164 or k141_2643_9
   Rhea 34959, 34960; MetaNetX MNXR96906

70. Cytosine transport via diffusion (extracellular to periplasm) (CSNtex)
   Cytosine [extracellular space] ⇌ Cytosine [periplasm]
   Genes: k141_1765_98 or k141_2090_5 or k141_2280_164 or k141_2643_9
   MetaNetX MNXR96928

71. Copper (Cu+2) transport via diffusion (extracellular to periplasm) (CU2tex)
   Copper [extracellular space] ⇌ Copper [periplasm]
   Genes: k141_1765_98 or k141_2090_5 or k141_2280_164 or k141_2643_9
   Rhea 28703, 28704; MetaNetX MNXR96951

72. Copper (Cu+1) transport via diffusion (extracellular to periplasm) (CUtex)
   Cu+ [extracellular space] ⇌ Cu+ [periplasm]
   Genes: k141_1765_98 or k141_2090_5 or k141_2280_164 or k141_2643_9
   MetaNetX MNXR96954

73. Cyanide transport via diffusion (extracellular to periplasm) (CYANtex)
   Hydrogen cyanide [extracellular space] ⇌ Hydrogen cyanide [periplasm]
   Genes: k141_1765_98 or k141_2090_5 or k141_2280_164 or k141_2643_9
   MetaNetX MNXR96957

74. Cyanate transport via diffusion (extracellular to periplasm) (CYNTtex)
   Cyanate [extracellular space] ⇌ Cyanate [periplasm]
   Genes: k141_1765_98 or k141_2090_5 or k141_2280_164 or k141_2643_9
   MetaNetX MNXR96963

75. D-cysteine transport via diffusion (extracellular to periplasm) (CYSDtex)
   D-Cysteine [extracellular space] ⇌ D-Cysteine [periplasm]
   Genes: k141_1765_98 or k141_2090_5 or k141_2280_164 or k141_2643_9
   MetaNetX MNXR96997

76. L-cysteine transport via diffusion (extracellular to periplasm) (CYStex)
   L-Cysteine [extracellular space] ⇌ L-Cysteine [periplasm]
   Genes: k141_1765_98 or k141_2090_5 or k141_2280_164 or k141_2643_9
   Rhea 29655, 29656; MetaNetX MNXR97029

77. Cytidine transport via diffusion (extracellular to periplasm) (CYTDtex)
   Cytidine [extracellular space] ⇌ Cytidine [periplasm]
   Genes: k141_1765_98 or k141_2090_5 or k141_2280_164 or k141_2643_9
   MetaNetX MNXR97043

78. D-Alanine transport via diffusion (extracellular to periplasm) (DALAtex)
   D-Alanine [extracellular space] ⇌ D-Alanine [periplasm]
   Genes: k141_1765_98 or k141_2090_5 or k141_2280_164 or k141_2643_9
   MetaNetX MNXR95702

79. DAMP transport via diffusion (extracellular to periplasm) (DAMPtex)
   DAMP [extracellular space] ⇌ DAMP [periplasm]
   Genes: k141_1765_98 or k141_2090_5 or k141_2280_164 or k141_2643_9
   MetaNetX MNXR97136

80. 1,5-Diaminopentane transport via diffusion (extracellular to periplasm) (DAPtex)
   1,5-Diaminopentane [extracellular space] ⇌ 1,5-Diaminopentane [periplasm]
   Genes: k141_1765_98 or k141_2090_5 or k141_2280_164 or k141_2643_9
   MetaNetX MNXR97147

81. D-arabinose transport via diffusion (extracellular to periplasm) (DARBtex)
   D Arabinose [extracellular space] ⇌ D Arabinose [periplasm]
   Genes: k141_1765_98 or k141_2090_5 or k141_2280_164 or k141_2643_9
   MetaNetX MNXR95912

82. Decanoate transport via diffusion (extracellular to periplasm) (DCAtex)
   Decanoate (n-C10:0) [extracellular space] ⇌ Decanoate (n-C10:0) [periplasm]
   Genes: k141_1765_98 or k141_2090_5 or k141_2280_164 or k141_2643_9
   MetaNetX MNXR97181

83. DCMP transport via diffusion (extracellular to periplasm) (DCMPtex)
   DCMP [extracellular space] ⇌ DCMP [periplasm]
   Genes: k141_1765_98 or k141_2090_5 or k141_2280_164 or k141_2643_9
   MetaNetX MNXR97186

84. 2-dehydro-3-deoxy-D-gluconate transport via diffusion (extracellular to periplasm) (DDGLCNtex)
   2-Dehydro-3-deoxy-D-gluconate [extracellular space] ⇌ 2-Dehydro-3-deoxy-D-gluconate [periplasm]
   Genes: k141_1765_98 or k141_2090_5 or k141_2280_164 or k141_2643_9
   MetaNetX MNXR138208

85. DGMP transport via diffusion (extracellular to periplasm) (DGMPtex)
   DGMP [extracellular space] ⇌ DGMP [periplasm]
   Genes: k141_1765_98 or k141_2090_5 or k141_2280_164 or k141_2643_9
   MetaNetX MNXR97322

86. Deoxyguanosine transport via diffusion (extracellular to periplasm) (DGSNtex)
   Deoxyguanosine [extracellular space] ⇌ Deoxyguanosine [periplasm]
   Genes: k141_1765_98 or k141_2090_5 or k141_2280_164 or k141_2643_9
   MetaNetX MNXR97324

87. Dihydroxyacetone transport via diffusion (extracellular to periplasm) (DHAtex)
   Dihydroxyacetone [extracellular space] ⇌ Dihydroxyacetone [periplasm]
   Genes: k141_1765_98 or k141_2090_5 or k141_2280_164 or k141_2643_9
   MetaNetX MNXR97367

88. DIMP transport via diffusion (extracellular to periplasm) (DIMPtex)
   DIMP C10H12N4O7P [extracellular space] ⇌ DIMP C10H12N4O7P [periplasm]
   Genes: k141_1765_98 or k141_2090_5 or k141_2280_164 or k141_2643_9
   MetaNetX MNXR97463

89. Deoxyinosine transport via diffusion (extracellular to periplasm) (DINStex)
   Deoxyinosine [extracellular space] ⇌ Deoxyinosine [periplasm]
   Genes: k141_1765_98 or k141_2090_5 or k141_2280_164 or k141_2643_9
   MetaNetX MNXR97466

90. Dimethyl sulfoxide transport via diffusion (extracellular to periplasm) (DMSOtex)
   Dimethyl sulfoxide [extracellular space] ⇌ Dimethyl sulfoxide [periplasm]
   Genes: k141_1765_98 or k141_2090_5 or k141_2280_164 or k141_2643_9
   Rhea 29699, 29700; MetaNetX MNXR97533

91. Dimethyl sulfide transport via diffusion (extracellular to periplasm) (DMStex)
   Dimethyl sulfide [extracellular space] ⇌ Dimethyl sulfide [periplasm]
   Genes: k141_1765_98 or k141_2090_5 or k141_2280_164 or k141_2643_9
   MetaNetX MNXR97534

92. Dopamine transport via diffusion (extracellular to periplasm) (DOPAtex)
   Dopamine [extracellular space] ⇌ Dopamine [periplasm]
   Genes: k141_1765_98 or k141_2090_5 or k141_2280_164 or k141_2643_9
   MetaNetX MNXR97758

93. Doxorubicin transport via diffusion (extracellular to periplasm) (DOXRBCNtex)
   Doxorubicin [extracellular space] ⇌ Doxorubicin [periplasm]
   Genes: k141_1765_98 or k141_2090_5 or k141_2280_164 or k141_2643_9
   Rhea 35079, 35080; MetaNetX MNXR97760

94. Deoxyribose transport via diffusion extracellular to periplasm (DRIBtex)
   Deoxyribose [extracellular space] ⇌ Deoxyribose [periplasm]
   Genes: k141_1765_98 or k141_2090_5 or k141_2280_164 or k141_2643_9
   MetaNetX MNXR97783

95. D-serine transport via diffusion (extracellular to periplasm) (DSERtex)
   D-Serine [extracellular space] ⇌ D-Serine [periplasm]
   Genes: k141_1765_98 or k141_2090_5 or k141_2280_164 or k141_2643_9
   Rhea 29455, 29456; MetaNetX MNXR97799

96. DTMP transport via diffusion (extracellular to periplasm) (DTMPtex)
   DTMP [extracellular space] ⇌ DTMP [periplasm]
   Genes: k141_1765_98 or k141_2090_5 or k141_2280_164 or k141_2643_9
   MetaNetX MNXR97806

97. DUMP transport via diffusion (extracellular to periplasm) (DUMPtex)
   DUMP [extracellular space] ⇌ DUMP [periplasm]
   Genes: k141_1765_98 or k141_2090_5 or k141_2280_164 or k141_2643_9
   MetaNetX MNXR97813

98. D-xylonate transport via diffusion (extracellular) (DXYLONtex)
   D-Xylonate [extracellular space] ⇌ D-Xylonate [periplasm]
   Genes: k141_2090_5 or k141_2280_164 or k141_2643_9

99. D-lactate transport via diffusion (extracellular to periplasm) (D_LACtex)
   D-Lactate [extracellular space] ⇌ D-Lactate [periplasm]
   Genes: k141_1765_98 or k141_2090_5 or k141_2280_164 or k141_2643_9
   MetaNetX MNXR97840

100. Ethanolamine transport via diffusion (extracellular) (ETHAtex)
   Ethanolamine [extracellular space] ⇌ Ethanolamine [periplasm]
   Genes: k141_1765_98 or k141_2090_5 or k141_2280_164 or k141_2643_9
   Rhea 32747, 32748; MetaNetX MNXR97974

101. Ethanesulfonate transport via diffusion (extracellular to periplasm) (ETHSO3tex)
   Ethanesulfonate [extracellular space] ⇌ Ethanesulfonate [periplasm]
   Genes: k141_1765_98 or k141_2090_5 or k141_2280_164 or k141_2643_9
   MetaNetX MNXR97978

102. Ethanol transport via diffusion (extracellular to periplasm) (ETOHtex)
   Ethanol [extracellular space] ⇌ Ethanol [periplasm]
   Genes: k141_1765_98 or k141_2090_5 or k141_2280_164 or k141_2643_9
   Rhea 35267, 35268; MetaNetX MNXR97980

103. Fructose 6-phosphate transport via diffusion (extracellular to periplasm) (F6Ptex)
   D-Fructose 6-phosphate [extracellular space] ⇌ D-Fructose 6-phosphate [periplasm]
   Genes: k141_1765_98 or k141_2090_5 or k141_2280_164 or k141_2643_9
   MetaNetX MNXR99076

104. Formaldehyde transport via diffusion (extracellular to periplasm) (FALDtex)
   Formaldehyde [extracellular space] ⇌ Formaldehyde [periplasm]
   Genes: k141_1765_98 or k141_2090_5 or k141_2280_164 or k141_2643_9
   MetaNetX MNXR99238

105. Iron (II) transport via diffusion (extracellular to periplasm) (FE2tex)
   Fe2+ [extracellular space] ⇌ Fe2+ [periplasm]
   Genes: k141_1765_98 or k141_2090_5 or k141_2280_164 or k141_2643_9 or k141_2763_92
   Rhea 28486, 28487; MetaNetX MNXR99505

106. Iron (III) transport via diffusion (extracellular to periplasm) (FE3tex)
   Iron (Fe3+) [extracellular space] ⇌ Iron (Fe3+) [periplasm]
   Genes: k141_1765_98 or k141_2090_5 or k141_2280_164 or k141_2643_9
   Rhea 34971, 34972; MetaNetX MNXR99522

107. Formamide transport via diffusion extracellular to periplasm (FOAMtex)
   Formamide [extracellular space] ⇌ Formamide [periplasm]
   Genes: k141_1765_98 or k141_2090_5 or k141_2280_164 or k141_2643_9
   MetaNetX MNXR99611

108. Formate transport via diffusion (extracellular to periplasm) (FORtex)
   Formate [extracellular space] ⇌ Formate [periplasm]
   Genes: k141_1765_98 or k141_2090_5 or k141_2280_164 or k141_2643_9
   Rhea 29679, 29680; MetaNetX MNXR99620

109. Fructoselysine transporter via diffusion (extracellular) (FRULYStex)
   Fructoselysine [extracellular space] ⇌ Fructoselysine [periplasm]
   Genes: k141_1765_98 or k141_2090_5 or k141_2280_164 or k141_2643_9
   Rhea 28454, 28455; MetaNetX MNXR99657

110. D-fructuronate transport via diffusion (extracellular) (FRUURtex)
   D-Fructuronate [extracellular space] ⇌ D-Fructuronate [periplasm]
   Genes: k141_1765_98 or k141_2090_5 or k141_2280_164 or k141_2643_9
   MetaNetX MNXR99659

111. D-fructose transport via diffusion (extracellular to periplasm) (FRUtex)
   D-Fructose [extracellular space] ⇌ D-Fructose [periplasm]
   Genes: k141_1765_98 or k141_2090_5 or k141_2280_164 or k141_2643_9
   MetaNetX MNXR99663

112. L-fucose transport via diffusion (extracellular to periplasm) (FUCtex)
   L-Fucose [extracellular space] ⇌ L-Fucose [periplasm]
   Genes: k141_1765_98 or k141_2090_5 or k141_2280_164 or k141_2643_9
   MetaNetX MNXR99704

113. Fumarate transport via diffusion (extracellular to periplasm) (FUMtex)
   Fumarate [extracellular space] ⇌ Fumarate [periplasm]
   Genes: k141_1765_98 or k141_2090_5 or k141_2280_164 or k141_2643_9
   MetaNetX MNXR99715

114. Fusidic acid transport via diffusion (extracellular to periplasm) (FUSAtex)
   Fusidic acid [extracellular space] ⇌ Fusidic acid [periplasm]
   Genes: k141_1765_98 or k141_2090_5 or k141_2280_164 or k141_2643_9
   Rhea 35103, 35104; MetaNetX MNXR99717

115. D-glucose 1-phosphate transport via diffusion (G1Ptex)
   D-Glucose 1-phosphate [extracellular space] ⇌ D-Glucose 1-phosphate [periplasm]
   Genes: k141_1765_98 or k141_2090_5 or k141_2280_164 or k141_2643_9
   MetaNetX MNXR99849

116. Glycero-3-phosphocholine transport via diffusion (extracellular to periplasm) (G3PCtex)
   Sn-Glycero-3-phosphocholine [extracellular space] ⇌ Sn-Glycero-3-phosphocholine [periplasm]
   Genes: k141_1765_98 or k141_2090_5 or k141_2280_164 or k141_2643_9
   Rhea 32911, 32912; MetaNetX MNXR99874

117. Glycero-3-phosphoethanolamine transport via diffusion (extracellular to periplasm) (G3PEtex)
   Sn-Glycero-3-phosphoethanolamine [extracellular space] ⇌ Sn-Glycero-3-phosphoethanolamine [periplasm]
   Genes: k141_1765_98 or k141_2090_5 or k141_2280_164 or k141_2643_9
   MetaNetX MNXR99884

118. Glycerophoglycerol transport via diffusion (extracellular to periplasm) (G3PGtex)
   Glycerophosphoglycerol [extracellular space] ⇌ Glycerophosphoglycerol [periplasm]
   Genes: k141_1765_98 or k141_2090_5 or k141_2280_164 or k141_2643_9
   MetaNetX MNXR99886

119. Glycero-3-phospho-1-inositol transport via diffusion (extracellular to periplasm) (G3PItex)
   Sn-Glycero-3-phospho-1-inositol [extracellular space] ⇌ Sn-Glycero-3-phospho-1-inositol [periplasm]
   Genes: k141_1765_98 or k141_2090_5 or k141_2280_164 or k141_2643_9
   Rhea 32915, 32916; MetaNetX MNXR99888

120. Glycerophosphserine transport via diffusion (extracellular to periplasm) (G3PStex)
   Glycerophosphoserine [extracellular space] ⇌ Glycerophosphoserine [periplasm]
   Genes: k141_1765_98 or k141_2090_5 or k141_2280_164 or k141_2643_9
   MetaNetX MNXR99893

121. Glucose 6-phosphate transport via diffusion (extracellular to periplasm) (G6Ptex)
   D-Glucose 6-phosphate [extracellular space] ⇌ D-Glucose 6-phosphate [periplasm]
   Genes: k141_1765_98 or k141_2090_5 or k141_2280_164 or k141_2643_9
   MetaNetX MNXR99915

122. D-galactose 1-phosphate transport via diffusion (extracellular to periplasm) (GAL1Ptex)
   Alpha-D-Galactose 1-phosphate [extracellular space] ⇌ Alpha-D-Galactose 1-phosphate [periplasm]
   Genes: k141_1765_98 or k141_2090_5 or k141_2280_164 or k141_2643_9
   MetaNetX MNXR99923

123. D Galactosamine transport transport via diffusion extracellular to periplasm (GALAMtex)
   D Galactosamine C6H13NO5 [extracellular space] ⇌ D Galactosamine C6H13NO5 [periplasm]
   Genes: k141_1765_98 or k141_2090_5 or k141_2280_164 or k141_2643_9
   MetaNetX MNXR99933

124. Beta D-galactose transport via diffusion (extracellular to periplasm) (GALBDtex)
   Beta D-Galactose [extracellular space] ⇌ Beta D-Galactose [periplasm]
   Genes: k141_1765_98 or k141_2090_5 or k141_2280_164 or k141_2643_9
   MetaNetX MNXR99953

125. L-galactonate transport via diffusion (extracellular to periplasm) (GALCTNLtex)
   L-Galactonate [extracellular space] ⇌ L-Galactonate [periplasm]
   Genes: k141_1765_98 or k141_2090_5 or k141_2280_164 or k141_2643_9
   MetaNetX MNXR99959

126. D-galactonate transport via diffusion (extracellular to periplasm) (GALCTNtex)
   D-Galactonate [extracellular space] ⇌ D-Galactonate [periplasm]
   Genes: k141_1765_98 or k141_2090_5 or k141_2280_164 or k141_2643_9
   MetaNetX MNXR99961

127. D-galactarte transport via diffusion (extracellular to periplasm) (GALCTtex)
   D-Galactarate [extracellular space] ⇌ D-Galactarate [periplasm]
   Genes: k141_1765_98 or k141_2090_5 or k141_2280_164 or k141_2643_9
   Rhea 28478, 28479; MetaNetX MNXR99963

128. Galactitol transport via diffusion (extracellular to periplasm) (GALTtex)
   Galactitol [extracellular space] ⇌ Galactitol [periplasm]
   Genes: k141_1765_98 or k141_2090_5 or k141_2280_164 or k141_2643_9
   Rhea 33143, 33144; MetaNetX MNXR100019

129. D-galacturonate transport via diffusion (extracellular to periplasm) (GALURtex)
   D-Galacturonate [extracellular space] ⇌ D-Galacturonate [periplasm]
   Genes: k141_1765_98 or k141_2090_5 or k141_2280_164 or k141_2643_9
   MetaNetX MNXR100021

130. D-galactose transport via diffusion (extracellular to periplasm) (GALtex)
   D-Galactose [extracellular space] ⇌ D-Galactose [periplasm]
   Genes: k141_1765_98 or k141_2090_5 or k141_2280_164 or k141_2643_9
   Rhea 34915, 34916; MetaNetX MNXR100025

131. D-glucosamine 6-phosphate transport via diffusion (extracellular to periplasm) (GAMAN6Ptex)
   D-Glucosamine 6-phosphate [extracellular space] ⇌ D-Glucosamine 6-phosphate [periplasm]
   Genes: k141_1765_98 or k141_2090_5 or k141_2280_164 or k141_2643_9
   MetaNetX MNXR100031

132. D-glucosamine transport via diffusion (extracellular to periplasm) (GAMtex)
   D-Glucosamine [extracellular space] ⇌ D-Glucosamine [periplasm]
   Genes: k141_1765_98 or k141_2090_5 or k141_2280_164 or k141_2643_9
   MetaNetX MNXR100035

133. Gamma-butyrobetaine transport via diffusion (extracellular to periplasm) (GBBTNtex)
   Gamma-butyrobetaine [extracellular space] ⇌ Gamma-butyrobetaine [periplasm]
   Genes: k141_1765_98 or k141_2090_5 or k141_2280_164 or k141_2643_9
   Rhea 32835, 32836; MetaNetX MNXR100053

134. GDP transport via diffusion (extracellular to periplasm) (GDPtex)
   GDP [extracellular space] ⇌ GDP [periplasm]
   Genes: k141_1765_98 or k141_2090_5 or k141_2280_164 or k141_2643_9
   MetaNetX MNXR100096

135. D-gluconate transport via diffusion (extracellular to periplasm) (GLCNtex)
   D-Gluconate [extracellular space] ⇌ D-Gluconate [periplasm]
   Genes: k141_1765_98 or k141_2090_5 or k141_2280_164 or k141_2643_9
   MetaNetX MNXR100210

136. D-glucarate transport via diffusion (extracellular to periplasm) (GLCRtex)
   D-Glucarate [extracellular space] ⇌ D-Glucarate [periplasm]
   Genes: k141_1765_98 or k141_2090_5 or k141_2280_164 or k141_2643_9
   Rhea 28474, 28475; MetaNetX MNXR100222

137. D-glucuronate 1-phosphate transport via diffusion (extracellular to periplasm) (GLCUR1Ptex)
   D-Glucuronate 1-phosphate [extracellular space] ⇌ D-Glucuronate 1-phosphate [periplasm]
   Genes: k141_1765_98 or k141_2090_5 or k141_2280_164 or k141_2643_9
   MetaNetX MNXR100231

138. D-glucuronat transport via diffusion (extracellular to periplasm) (GLCURtex)
   D-Glucuronate [extracellular space] ⇌ D-Glucuronate [periplasm]
   Genes: k141_1765_98 or k141_2090_5 or k141_2280_164 or k141_2643_9
   MetaNetX MNXR100235

139. Glucose transport via diffusion (extracellular to periplasm) (GLCtex)
   D-Glucose [extracellular space] ⇌ D-Glucose [periplasm]
   Genes: k141_1765_98 or k141_2090_5 or k141_2280_164 or k141_2643_9
   MetaNetX MNXR100188

140. L-glutamine transport via diffusion (extracellular to periplasm) (GLNtex)
   L-Glutamine [extracellular space] ⇌ L-Glutamine [periplasm]
   Genes: k141_1765_98 or k141_2090_5 or k141_2280_164 or k141_2643_9
   MetaNetX MNXR100259

141. L-glutamate transport via diffusion (extracellular to periplasm) (GLUtex)
   L-Glutamate [extracellular space] ⇌ L-Glutamate [periplasm]
   Genes: k141_1765_98 or k141_2090_5 or k141_2280_164 or k141_2643_9
   MetaNetX MNXR100301